AGORA2 Streptococcus pneumoniae SPAR27: Starch and sucrose metabolism
Organism: Streptococcus pneumoniae SPAR27
18 reactions and 6 genes.

reaction | equation | compartment | EC | gene rule | PMID
AMALT1: Amylomaltase (maltotriose) | Maltose + maltotriose => D-glucose + Maltotetraose | cytosol | 2.4.1.25 | SPAR27_RS13150 | -
MADGBG: beta-glucosidase (methyl-alpha-D-glucoside) | Water + alpha-Methyl-D-glucoside <=> D-glucose + methanol | cytosol | 3.2.1.21 | SPAR27_RS12620 or SPAR27_RS04780 | -
MBDGBG: beta-glucosidase | Water + beta-Methylglucoside <=> D-glucose + methanol | cytosol | 3.2.1.21 | SPAR27_RS04780 or SPAR27_RS12620 | -
AMALT2: Amylomaltase (maltotetraose) | Maltose + Maltotetraose => D-glucose + maltopentaose | cytosol | 2.4.1.25 | SPAR27_RS13150 | -
AMALT3: Amylomaltase (maltopentaose) | Maltose + maltopentaose => D-glucose + Maltohexaose | cytosol | 2.4.1.25 | SPAR27_RS13150 | -
AMALT4: Amylomaltase (maltohexaose) | Maltose + Maltohexaose => D-glucose + maltoheptaose | cytosol | 2.4.1.25 | SPAR27_RS13150 | -
MLTP3: Maltodextrin phosphorylase (maltoheptaose) | maltoheptaose + hydrogenphosphate <=> D-Glucose 1-phosphate + Maltohexaose | cytosol | 2.4.1.1 | SPAR27_RS13145 | -
MLTP1: Maltodextrin phosphorylase (maltopentaose) | maltopentaose + hydrogenphosphate <=> D-Glucose 1-phosphate + Maltotetraose | cytosol | 2.4.1.1 | SPAR27_RS13145 | -
MLTP2: Maltodextrin phosphorylase (maltohexaose) | Maltohexaose + hydrogenphosphate <=> D-Glucose 1-phosphate + maltopentaose | cytosol | 2.4.1.1 | SPAR27_RS13145 | -
AMY2e: Alpha-Amylase, Extracellular (Glygn2 -> Glygn4) | glycogen, structure 2 (glycogenin-1,6-{7[1,4-Glc], 4[1,4-Glc]}) + 8 Water => 8 D-glucose + glycogen, structure 4 (glycogenin-1,6-{2[1,4-Glc], [1,4-Glc]}) | extracellular space | - | - | -
O16G1e: Oligo-1, 6-Glucosidase (Glygn4 -> Glygn5), Extracellular | glycogen, structure 4 (glycogenin-1,6-{2[1,4-Glc], [1,4-Glc]}) + Water => D-glucose + glycogen, structure 5 (glycogenin-2[1,4-Glc]) | extracellular space | - | - | -
GAMYe: Glucoamylase, Extracellular (Glygn5 -> Malt) | glycogen, structure 5 (glycogenin-2[1,4-Glc]) + Water => Tyr-194 of apo-glycogenin protein (primer for glycogen synthesis) + Maltose | extracellular space | - | - | -
BGLA: 1,4-beta-D-Glucan glucohydrolase | cellobiose + Water => 2 D-glucose | cytosol | 3.2.1.21 | SPAR27_RS04780 or SPAR27_RS12620 | -
FFSD: beta-fructofuranosidase | Water + Sucrose 6-phosphate => D-Fructose + D-Glucose 6-phosphate | cytosol | 3.2.1.26 | - | -
GLCS1: glycogen synthase (ADPGlc) | ADP alpha-D-glucoside(2-) => ADP + Glycogen + proton | cytosol | 2.4.1.21 | SPAR27_RS08590 | -
GLCP: glycogen phosphorylase | Glycogen + hydrogenphosphate => D-Glucose 1-phosphate | cytosol | - | SPAR27_RS13145 | -
MALT6PH: maltose-6-phosphate hydrolase | Water + Maltose 6-phosphate => D-Glucose 6-phosphate + D-glucose | cytosol | 3.2.1.122 | - | -
TRE6PH: trehalose-6-phosphate hydrolase | Water + alpha,alpha-Trehalose 6-phosphate => D-Glucose 6-phosphate + D-glucose | cytosol | 3.2.1.93 | SPAR27_RS11785 | -

Genes: SPAR27_RS13150, SPAR27_RS04780, SPAR27_RS12620, SPAR27_RS13145, SPAR27_RS08590, SPAR27_RS11785